Cofactor biosynthesis: Thiamine (B1) in an organism or community that the file does not name
Subsystem of modelFixedFinal (cristalzucsd/RhodopseudomonasPalustris), a genome-scale metabolic model of an organism or community that the file does not name. It holds 8 reactions and 6 genes.
The model file names no subsystems; reactions are grouped by the subsystem or pathway that their identifiers have in BiGG, VMH, KEGG or MetaCyc, so a group may be only a fragment of its pathway.

reaction | equation | compartment | EC | gene rule | PMID
4-amino-2-methyl-5-phosphomethylpyrimidine synthetase | S-Adenosyl-L-methionine + 5-amino-1-(5-phospho-D-ribosyl)imidazole <=> 2 H+ + 5'-Deoxyadenosine + L-Methionine + Carbon monoxide + Formate + 4-Amino-2-methyl-5-phosphomethylpyrimidine | unknownCompartment4 | - | RPE_RS10380 or RPE_RS07365 | -
Glycine oxidase (ThiO) | O2 + Glycine => Hydrogen peroxide + Iminoglycine | unknownCompartment4 | - | RPE_RS10400 | -
1-deoxy-D-xylulose 5-phosphate:thiol sulfurtransferase (ThiG) | 1-deoxy-D-xylulose 5-phosphate + Thiamine biosynthesis intermediate 5 + Iminoglycine => 2 H2O + H+ + Thiamine biosynthesis intermediate 1 + 2-[(2R,5Z)-2-Carboxy-4-methylthiazol-5(2H)-ylidene]ethyl phosphate | unknownCompartment4 | - | RPE_RS10390 | -
Thiazole tautomerase (TenI) | 2-[(2R,5Z)-2-Carboxy-4-methylthiazol-5(2H)-ylidene]ethyl phosphate => 4-Methyl-5-[2-(phosphonooxy)ethyl]-1,3-thiazole-2-carboxylate | unknownCompartment4 | - | RPE_RS10380 | -
Thiamine-phosphate diphoshorylase | 2-Methyl-4-amino-5-hydroxymethylpyrimidine diphosphate + 2 H+ + 4-Methyl-5-[2-(phosphonooxy)ethyl]-1,3-thiazole-2-carboxylate => CO2 + Thiamin monophosphate + Diphosphate | unknownCompartment4 | - | RPE_RS10380 | -
ThiS adenylyltransferase sulfur carrier protein | H+ + ATP + Thiamine biosynthesis intermediate 1 => Diphosphate + Thiamine biosynthesis intermediate 4 | unknownCompartment4 | - | RPE_RS01175 | -
Thiamine biosynthesis step ThiI | NADPH + IscS with bound sulfur + Thiamine biosynthesis intermediate 4 => AMP + NADP+ + Thiamine biosynthesis intermediate 2 + Thiamine biosynthesis intermediate 5 | unknownCompartment4 | - | RPE_RS01175 | -
Cysteine desulfurase | L-Cysteine + Thiamine biosynthesis intermediate 2 => L-Alanine + H+ + IscS with bound sulfur | unknownCompartment4 | - | RPE_RS22575 | -